A KEGG organism pathway
Organism: Allobosea sp. 685 (Prokaryotes > Bacteria > Alphaproteobacteria > Allobosea)
Derived from the reference map by orthology, which does not show that the pathway is active here.
Only part of this genome's gene assignments is listed here.

## Reaction sequence 1 (genes listed for only part of it)
(1) L-Glutamate => L-Glutamyl-tRNA(Glu). tRNA(Glu) + L-Glutamate + ATP <=> L-Glutamyl-tRNA(Glu) + Diphosphate + AMP (R05578, EC 6.1.1.17). Catalysed by glutamyl-tRNA synthetase: gltX (RMR04_13865), gltX (RMR04_18670).
(2) L-Glutamyl-tRNA(Glu) => (S)-4-Amino-5-oxopentanoate. Reaction R04109.
(3) (S)-4-Amino-5-oxopentanoate => 5-Aminolevulinate. Reaction R02272.
(4) 5-Aminolevulinate => Porphobilinogen. 2 5-Aminolevulinate <=> Porphobilinogen + 2 H2O (R00036, EC 4.2.1.24). Catalysed by porphobilinogen synthase: hemB (RMR04_17325).
(5) Porphobilinogen => Hydroxymethylbilane. 4 Porphobilinogen + H2O <=> Hydroxymethylbilane + 4 Ammonia (R00084, EC 2.5.1.61). Catalysed by hydroxymethylbilane synthase: hemC (RMR04_03000).
(6) Hydroxymethylbilane => Uroporphyrinogen III. Reaction R03165.
(7) Uroporphyrinogen III => Coproporphyrinogen III. Uroporphyrinogen III <=> Coproporphyrinogen III + 4 CO2 (R03197, EC 4.1.1.37). Catalysed by uroporphyrinogen decarboxylase: hemE (RMR04_30755).
(8) Coproporphyrinogen III => Protoporphyrinogen IX. Coproporphyrinogen III + Oxygen <=> Protoporphyrinogen IX + 2 CO2 + 2 H2O (R03220, EC 1.3.3.3). Catalysed by coproporphyrinogen III oxidase: hemF (RMR04_07240).
(9) Protoporphyrinogen IX => Protoporphyrin. Protoporphyrinogen IX + 3 Acceptor <=> Protoporphyrin + 3 Reduced acceptor (R12605, EC 1.3.99.-). Catalysed by protoporphyrinogen IX oxidase: hemJ (RMR04_30760).
(10) Protoporphyrin => Heme. Protoporphyrin + Fe2+ <=> Heme + 2 H+ (R00310, EC 4.98.1.1). Catalysed by protoporphyrin/coproporphyrin ferrochelatase: hemH (RMR04_02650).

## Reaction sequence 2 (genes listed for only part of it)
(1) Cob(II)yrinate a,c diamide => Adenosyl cobyrinate a,c diamide. 2 ATP + 2 Cob(II)yrinate a,c diamide + [Reduced NADPH---hemoprotein reductase] <=> 2 Triphosphate + 2 Adenosyl cobyrinate a,c diamide + [Oxidized NADPH---hemoprotein reductase] (R12184, EC 2.5.1.17). Catalysed by cob(I)alamin adenosyltransferase: cobO (RMR04_25585).
(2) Adenosyl cobyrinate a,c diamide => Adenosyl cobyrinate hexaamide. Reaction R05225.
(3) Adenosyl cobyrinate hexaamide => Adenosyl cobinamide. ATP + Adenosyl cobyrinate hexaamide + (R)-1-Aminopropan-2-ol <=> ADP + Orthophosphate + Adenosyl cobinamide (R07302, EC 6.3.1.10). Catalysed by cobalamin biosynthesis protein CobC: cobD (RMR04_25565); adenosylcobinamide-phosphate synthase: cbiB (RMR04_25570).
(4) Adenosyl cobinamide => Adenosyl cobinamide phosphate. Adenosyl cobinamide + ATP <=> Adenosyl cobinamide phosphate + ADP (R05221, EC 2.7.1.156). Catalysed by adenosylcobinamide kinase / adenosylcobinamide-phosphate guanylyltransferase: cobU (RMR04_25590). Alternatively: Adenosyl cobinamide + GTP <=> Adenosyl cobinamide phosphate + GDP (R06558, EC 2.7.1.156). Catalysed by adenosylcobinamide kinase / adenosylcobinamide-phosphate guanylyltransferase: cobU.
Alternative to steps 3-4: Adenosyl cobyrinate hexaamide => Adenosyl cobinamide phosphate. Adenosyl cobyrinate hexaamide + D-1-Aminopropan-2-ol O-phosphate + ATP <=> Adenosyl cobinamide phosphate + ADP + Orthophosphate (R06529, EC 6.3.1.10). Catalysed by cobalamin biosynthesis protein CobC: cobD; adenosylcobinamide-phosphate synthase: cbiB.
(5) Adenosyl cobinamide phosphate => Adenosine-GDP-cobinamide. Adenosyl cobinamide phosphate + GTP <=> Adenosine-GDP-cobinamide + Diphosphate (R05222, EC 2.7.7.62). Catalysed by adenosylcobinamide kinase / adenosylcobinamide-phosphate guanylyltransferase: cobU.
(6) New starting compound: Dimethylbenzimidazole => N1-(5-Phospho-alpha-D-ribosyl)-5,6-dimethylbenzimidazole. Nicotinate D-ribonucleotide + Dimethylbenzimidazole <=> Nicotinate + N1-(5-Phospho-alpha-D-ribosyl)-5,6-dimethylbenzimidazole + H+ (R04148, EC 2.4.2.21). Catalysed by nicotinate-nucleotide--dimethylbenzimidazole phosphoribosyltransferase: cobT (RMR04_20590).
(7) N1-(5-Phospho-alpha-D-ribosyl)-5,6-dimethylbenzimidazole => alpha-Ribazole. Reaction R04594.
(8) Adenosine-GDP-cobinamide + alpha-Ribazole => Cobamide coenzyme. Reaction R05223.

## Reaction sequence 3 (genes listed for only part of it)
(1) L-Glutamyl-tRNA(Glu) => (S)-4-Amino-5-oxopentanoate. Reaction R04109.
(2) (S)-4-Amino-5-oxopentanoate => 5-Aminolevulinate. Reaction R02272.
(3) 5-Aminolevulinate => Porphobilinogen. Reaction R00036 (hemB), as in step 4 of reaction sequence 1.
(4) Porphobilinogen => Hydroxymethylbilane. Reaction R00084 (hemC), as in step 5 of reaction sequence 1.
(5) Hydroxymethylbilane => Uroporphyrinogen III. Reaction R03165.
(6) Uroporphyrinogen III => Precorrin 2. 2 S-Adenosyl-L-methionine + Uroporphyrinogen III <=> 2 S-Adenosyl-L-homocysteine + Precorrin 2 (R03194, EC 2.1.1.107). Catalysed by uroporphyrin-III C-methyltransferase / precorrin-2 dehydrogenase / sirohydrochlorin ferrochelatase: cysG (RMR04_14085).
(7) Precorrin 2 => Sirohydrochlorin. Precorrin 2 + NAD+ <=> Sirohydrochlorin + NADH + H+ (R03947, EC 1.3.1.76). Catalysed by uroporphyrin-III C-methyltransferase / precorrin-2 dehydrogenase / sirohydrochlorin ferrochelatase: cysG.
(8) Sirohydrochlorin => Siroheme. Siroheme + 2 H+ <=> Fe2+ + Sirohydrochlorin (R02864, EC 4.99.1.4). Catalysed by uroporphyrin-III C-methyltransferase / precorrin-2 dehydrogenase / sirohydrochlorin ferrochelatase: cysG.

## Further reactions
Cobalt-factor III => Cobalt-precorrin 4. S-Adenosyl-L-methionine + Cobalt-factor III + Reduced acceptor <=> S-Adenosyl-L-homocysteine + Cobalt-precorrin 4 + Acceptor (R11580, EC 2.1.1.272). Catalysed by precorrin-3B C17-methyltransferase / cobalt-factor III methyltransferase: cobJ (RMR04_25635).
Cobalt-precorrin 4 => Cobalt-precorrin 5A. Cobalt-precorrin 4 + S-Adenosyl-L-methionine <=> Cobalt-precorrin 5A + S-Adenosyl-L-homocysteine (R05810, EC 2.1.1.271). Catalysed by precorrin-4/cobalt-precorrin-4 C11-methyltransferase: cobM (RMR04_25655).
Cobalt-dihydro-precorrin 6 => Cobalt-precorrin 7. Cobalt-dihydro-precorrin 6 + S-Adenosyl-L-methionine <=> Cobalt-precorrin 7 + S-Adenosyl-L-homocysteine + CO2 (R07774, EC 2.1.1.196). Catalysed by precorrin-6B C5,15-methyltransferase / cobalt-precorrin-6B C5,C15-methyltransferase: cbiE (RMR04_25645).
Cobalt-precorrin 7 => Cobalt-precorrin 8. Cobalt-precorrin 7 + S-Adenosyl-L-methionine <=> Cobalt-precorrin 8 + S-Adenosyl-L-homocysteine (R07775, EC 2.1.1.289). Catalysed by precorrin-6B C5,15-methyltransferase / cobalt-precorrin-6B C5,C15-methyltransferase: cbiE.
Precorrin 3B => Precorrin 4. S-Adenosyl-L-methionine + Precorrin 3B <=> S-Adenosyl-L-homocysteine + Precorrin 4 (R05180, EC 2.1.1.131). Catalysed by precorrin-3B C17-methyltransferase / cobalt-factor III methyltransferase: cobJ.
Precorrin 4 => Precorrin 5. S-Adenosyl-L-methionine + Precorrin 4 <=> S-Adenosyl-L-homocysteine + Precorrin 5 (R05181, EC 2.1.1.133). Catalysed by precorrin-4/cobalt-precorrin-4 C11-methyltransferase: cobM.
Precorrin 5 => Precorrin 6X. Precorrin 6X + Acetate + S-Adenosyl-L-homocysteine <=> Precorrin 5 + S-Adenosyl-L-methionine + H2O (R05219, EC 2.1.1.152). Catalysed by precorrin-6A synthase: cobF (RMR04_13020).
Precorrin 6Y => Precorrin 8X. 2 S-Adenosyl-L-methionine + Precorrin 6Y <=> 2 S-Adenosyl-L-homocysteine + Precorrin 8X + CO2 (R05149, EC 2.1.1.132). Catalysed by precorrin-6B C5,15-methyltransferase / cobalt-precorrin-6B C5,C15-methyltransferase: cbiE.
Hydrogenobyrinate a,c diamide => Cob(II)yrinate a,c diamide. Hydrogenobyrinate a,c diamide + Cobalt ion + ATP + H2O <=> Cob(II)yrinate a,c diamide + Orthophosphate + ADP + H+ (R05227, EC 6.6.1.2). Catalysed by cobaltochelatase CobS: cobS (RMR04_01950); cobaltochelatase CobT: cobT (RMR04_01965).
Coproporphyrin III => Fe-coproporphyrin III. Fe-coproporphyrin III + 2 H+ <=> Coproporphyrin III + Fe2+ (R11329, EC 4.99.1.9). Catalysed by protoporphyrin/coproporphyrin ferrochelatase: hemH.
Glycine => 5-Aminolevulinate. Succinyl-CoA + Glycine <=> 5-Aminolevulinate + CoA + CO2 (R00830, EC 2.3.1.37). Catalysed by 5-aminolevulinate synthase: hemA (RMR04_30070).
Cob(I)yrinate a,c diamide => Adenosyl cobyrinate a,c diamide. Cob(I)yrinate a,c diamide + ATP <=> Adenosyl cobyrinate a,c diamide + Triphosphate (R05220, EC 2.5.1.17). Catalysed by cob(I)alamin adenosyltransferase: cobO.
Uroporphyrinogen I => Coproporphyrinogen I. Uroporphyrinogen I <=> Coproporphyrinogen I + 4 CO2 (R04972, EC 4.1.1.37). Catalysed by uroporphyrinogen decarboxylase: hemE.
Fe2+ => Fe3+. Oxygen + 4 Fe2+ + 4 H+ <=> 4 Fe3+ + 2 H2O (R00078, EC 1.16.3.1). Catalysed by bacterioferritin: bfr (RMR04_31730).
Cob(I)alamin => Cobamide coenzyme. ATP + Cob(I)alamin <=> Triphosphate + Cobamide coenzyme (R01492, EC 2.5.1.17). Catalysed by cob(I)alamin adenosyltransferase: cobO.
Cobinamide => Adenosyl cobinamide. ATP + Cobinamide <=> Triphosphate + Adenosyl cobinamide (R07268, EC 2.5.1.17). Catalysed by cob(I)alamin adenosyltransferase: cobO.

This pathway is Porphyrin metabolism - Allobosea sp. 685.
KEGG pathway bose00860
Class: Metabolism > Metabolism of cofactors and vitamins
